Terpenoid backbone biosynthesis in Borrelia garinii NMJW1
Subsystem of Path2Models BMID000000142564, a genome-scale metabolic model of Borrelia garinii NMJW1. It holds 10 reactions and 9 genes.
The model assigns no subsystems; reactions are grouped by the KEGG pathway of their KEGG reaction, so a group may be only a fragment of its pathway. Arrows are two-way because the pipeline did not curate directions.

- H(+) + CoA + (3S)-3-hydroxy-3-methylglutaryl-CoA(5-) ⇌ acetoacetyl-CoA(4-) + H2O + acetyl-CoA(4-) in the intracellular. acetyl-CoA:acetoacetyl-CoA C-acetyltransferase (thioester-hydrolysing, carboxymethyl-forming) (EC 2.3.3.10, 4.1.3.5), encoded by BgCN_0711. KEGG R01978.
- CoA + acetoacetyl-CoA(4-) ⇌ 2 acetyl-CoA(4-) in the intracellular. Acetyl-CoA:acetyl-CoA C-acetyltransferase (EC 2.3.1.16, 2.3.1.9), encoded by BgCN_0110. KEGG R00238.
- 2 H(+) + 2 NADH(2-) + (3S)-3-hydroxy-3-methylglutaryl-CoA(5-) ⇌ CoA + (R)-mevalonate + 2 NAD(+) in the intracellular. (R)-Mevalonate:NAD+ oxidoreductase (CoA-acetylating) (EC 1.1.1.88), encoded by BgCN_0713. KEGG R02081.
- H(+) + (R)-5-phosphonatomevalonate(3-) + ADP ⇌ ATP + (R)-mevalonate in the intracellular. ATP:(R)-mevalonate 5-phosphotransferase (EC 2.7.1.36), encoded by BgCN_0716. KEGG R02245.
- 2 H(+) + (3S)-3-hydroxy-3-methylglutaryl-CoA(5-) + 2 NADPH ⇌ CoA + (R)-mevalonate + 2 NADP(+) in the intracellular. (R)-Mevalonate:NADP+ oxidoreductase (CoA acylating) (EC 1.1.1.34), encoded by BgCN_0713. KEGG R02082.
- Dimethylallyl diphosphate ⇌ Isopentenyl diphosphate in the intracellular. Isopentenyl-diphosphate delta3-delta2-isomerase (EC 5.3.3.2), encoded by BgCN_0712. KEGG R01123.
- H(+) + CO(2) + ADP + Isopentenyl diphosphate + phosphate ⇌ ATP + (R)-Mevalonate-5-diphosphate in the intracellular. ATP:(R)-5-diphosphomevalonate carboxy-lyase (adding ATP; isopentenyl-diphosphate-forming) (EC 4.1.1.33), encoded by BgCN_0714. KEGG R01121.
- (R)-Mevalonate-5-diphosphate + ADP ⇌ H(+) + ATP + (R)-5-phosphonatomevalonate(3-) in the intracellular. ATP:(R)-5-phosphomevalonate phosphotransferase (EC 2.7.4.2), encoded by BgCN_0715. KEGG R03245.
- Farnesyl diphosphate + 8 Isopentenyl diphosphate ⇌ 8 diphosphate(3-) + Undecaprenyl diphosphate in the intracellular. (2E,6E)-farnesyl-diphosphate:isopentenyl-diphosphate cistransferase (adding 8 isopentenyl units) (EC 2.5.1.31), encoded by BgCN_0121. KEGG R06447.
- Farnesyl diphosphate + 5 Isopentenyl diphosphate ⇌ 5 diphosphate(3-) + all-trans-Octaprenyl diphosphate in the intracellular. (2E,6E)-farnesyl-diphosphate:isopentenyl-diphosphate farnesyltranstransferase (adding 5 isopentenyl units) (EC 2.5.1.90), encoded by BgCN_0318. KEGG R09248.